One subsystem of Generated by homology with MetaCyc database (JunGeng/Microbiota-D3), a genome-scale metabolic model of Parasutterella excrementihominis YIT 11859: 3 reactions and 4 genes.

1. glutamate 5-kinase;gamma-glutamyl kinase, EC 2.7.2.11
   ATP + L-glutamate => ADP + gamma-L-glutamyl 5-phosphate  (system)
   Genes: proB [WP_008864371.1]

2. glutamate-5-semialdehyde dehydrogenase;gamma-glutamyl phosphate reductase, EC 1.2.1.41
   gamma-L-glutamyl 5-phosphate + NADPH + H+ => L-glutamate-5-semialdehyde + NADP+ + phosphate  (system)
   Genes: HMPREF9439_RS08120 [WP_008811841.1]

3. L-ornithine carbamoyltransferase;ornithine carbamoyltransferase, catabolic, EC 2.1.3.3
   carbamoyl phosphate + L-ornithine <=> L-citrulline + H+ + phosphate  (system)
   Genes: HMPREF9439_RS01065 [WP_008863379.1] or argF [WP_008864803.1]

Genes: HMPREF9439_RS08120, proB, HMPREF9439_RS01065, argF

Subsystem: L-citrulline biosynthesis